Glycerolipid metabolism in Geobacter uraniireducens (strain Rf4)
Subsystem of Path2Models BMID000000140962, a genome-scale metabolic model of Geobacter uraniireducens (strain Rf4). It holds 8 reactions and 13 genes.
The model assigns no subsystems; reactions are grouped by the KEGG pathway of their KEGG reaction, so a group may be only a fragment of its pathway. Arrows are two-way because the pipeline did not curate directions.

1. triacylglycerol acylhydrolase (MNXR32817_i), EC 3.1.1.3, 3.1.1.34, 3.1.1.79
   H2O + a triacylglycerol ⇌ H(+) + 1,2-diacyl-sn-glycerol + fatty acid anion  (intracellular)
   Genes: MetaCyc_GI6A_4254_MONOMER

2. ATP:1,2-diacylglycerol 3-phosphotransferase (MNXR1417_i), EC 2.7.1.107
   H(+) + a 1,2-diacylglycerol-3-phosphate + ADP ⇌ ATP + 1,2-diacyl-sn-glycerol  (intracellular)
   Genes: Gura_1783 or MetaCyc_GI6A_1647_MONOMER or MetaCyc_GI6A_1804_MONOMER

3. 1,2-diacyl-sn-glycerol 3-phosphate phosphohydrolase (MNXR4097_i), EC 3.1.3.4, 3.1.3.81
   1,2-diacyl-sn-glycerol + phosphate ⇌ a 1,2-diacylglycerol-3-phosphate + H2O  (intracellular)
   Genes: Gura_1783

4. acyl-CoA:1-acyl-sn-glycerol-3-phosphate 2-O-acyltransferase (MNXR7806_i), EC 2.3.1.51
   a 1,2-diacylglycerol-3-phosphate + CoA ⇌ 1-acyl-sn-glycerol 3-phosphate + acyl-CoA  (intracellular)
   Genes: Gura_2852 or Gura_4298 or Gura_4396 or MetaCyc_GI6A_4455_MONOMER

5. acyl-CoA:sn-glycerol-3-phosphate 1-O-acyltransferase (MNXR6027_i), EC 2.3.1.15
   CoA + 1-acyl-sn-glycerol 3-phosphate ⇌ acyl-CoA + sn-glycerol 3-phosphate(2-)  (intracellular)
   Genes: Gura_1874 or Gura_3922 or MetaCyc_GI6A_1895_MONOMER

6. 1-acylglycerol acylhydrolase (MNXR26352_i), EC 3.1.1.23, 3.1.1.79
   H2O + a monoacylglycerol ⇌ H(+) + fatty acid anion + alditol  (intracellular)

7. propane-1,3-diol:NAD+ 1-oxidoreductase (MNXR7174_i), EC 1.1.1.202
   H(+) + NADH(2-) + 3-hydroxypropanal ⇌ propane-1,3-diol + NAD(+)  (intracellular)
   Genes: Gura_2389

8. D-Glyceraldehyde:NAD+ oxidoreductase (MNXR2740_i), EC 1.2.1.3
   H2O + D-glyceraldehyde + NAD(+) ⇌ 2 H(+) + NADH(2-) + D-glycerate  (intracellular)
   Genes: Gura_3314